Gut microbiome atlas model msp_0025: Reactions with no subsystem (part 3 of 3)
Organism: Akkermansia muciniphila (metagenomic species pangenome msp_0025)
567 reactions.

386. diacylglycerol kinase (n-C14:0) (rxn08295), EC 2.7.1.107
   ATP + 1,2-Diacyl-sn-glycerol ditetradecanoyl → ADP + 1,2-ditetradecanoyl-sn-glycerol 3-phosphate  (cytosol)

387. diacylglycerol kinase (n-C14:1) (rxn08296), EC 2.7.1.107
   ATP + 1,2-Diacyl-sn-glycerol ditetradec-7-enoyl → ADP + 1,2-ditetradec-7-enoyl-sn-glycerol 3-phosphate  (cytosol)

388. diacylglycerol kinase (n-C16:0) (rxn08297), EC 2.7.1.107
   ATP + 1,2-Diacyl-sn-glycerol dihexadecanoyl → ADP + 1,2-dihexadecanoyl-sn-glycerol 3-phosphate  (cytosol)

389. diacylglycerol kinase (n-C16:1) (rxn08298), EC 2.7.1.107
   ATP + 1,2-Diacyl-sn-glycerol dihexadec-9-enoyl → ADP + 1,2-dihexadec-9-enoyl-sn-glycerol 3-phosphate  (cytosol)

390. diacylglycerol kinase (n-C18:0) (rxn08299), EC 2.7.1.107
   ATP + 1,2-Diacyl-sn-glycerol dioctadecanoyl → ADP + 1,2-dioctadecanoyl-sn-glycerol 3-phosphate  (cytosol)

391. diacylglycerol kinase (n-C18:1) (rxn08300), EC 2.7.1.107
   ATP + 1,2-Diacyl-sn-glycerol dioctadec-11-enoyl → ADP + 1,2-dioctadec-11-enoyl-sn-glycerol 3-phosphate  (cytosol)

392. enoyl-[acyl-carrier-protein] reductase (NADH) (n-C12:1) (rxn08386), EC 1.3.1.9
   NADH + H+ + trans-3-cis-5-dodecenoyl-[acyl-carrier protein] → NAD + cis-dodec-5-enoyl-[acyl-carrier protein]  (cytosol)

393. enoyl-[acyl-carrier-protein] reductase (NADPH) (n-C12:1) (rxn08387), EC 1.3.1.10
   NADPH + H+ + trans-3-cis-5-dodecenoyl-[acyl-carrier protein] → NADP + cis-dodec-5-enoyl-[acyl-carrier protein]  (cytosol)

394. enoyl-[acyl-carrier-protein] reductase (NADH) (n-C14:1) (rxn08390), EC 1.3.1.9
   NADH + H+ + trans-3-cis-7-myristoleoyl-[acyl-carrier protein] → NAD + Tetradecenoyl-ACP  (cytosol)

395. enoyl-[acyl-carrier-protein] reductase (NADPH) (n-C14:1) (rxn08391), EC 1.3.1.10
   NADPH + H+ + trans-3-cis-7-myristoleoyl-[acyl-carrier protein] → NADP + Tetradecenoyl-ACP  (cytosol)

396. enoyl-[acyl-carrier-protein] reductase (NADH) (n-C16:1) (rxn08394), EC 1.3.1.9
   NADH + H+ + trans-3-cis-9-palmitoleoyl-[acyl-carrier protein] → NAD + Hexadecenoyl-ACP  (cytosol)

397. enoyl-[acyl-carrier-protein] reductase (NADPH) (n-C16:1) (rxn08395), EC 1.3.1.10
   NADPH + H+ + trans-3-cis-9-palmitoleoyl-[acyl-carrier protein] → NADP + Hexadecenoyl-ACP  (cytosol)

398. enoyl-[acyl-carrier-protein] reductase (NADH) (n-C18:0) (rxn08396), EC 1.3.1.9
   NADH + H+ + trans-octadec-2-enoyl-[acyl-carrier protein] → NAD + Octadecanoyl-ACP  (cytosol)

399. enoyl-[acyl-carrier-protein] reductase (NADPH) (n-C18:0) (rxn08397), EC 1.3.1.10
   NADPH + H+ + trans-octadec-2-enoyl-[acyl-carrier protein] → NADP + Octadecanoyl-ACP  (cytosol)

400. enoyl-[acyl-carrier-protein] reductase (NADH) (n-C18:1) (rxn08398), EC 1.3.1.9
   NADH + H+ + trans-3-cis-11-vacceoyl-[acyl-carrier protein] → NAD + Octadecenoyl-ACP  (cytosol)

401. enoyl-[acyl-carrier-protein] reductase (NADPH) (n-C18:1) (rxn08399), EC 1.3.1.10
   NADPH + H+ + trans-3-cis-11-vacceoyl-[acyl-carrier protein] → NADP + Octadecenoyl-ACP  (cytosol)

402. fatty-acid-CoA ligase (decanoate transport via vectoral Co-A coupling) (rxn08448), EC 6.2.1.3
   ATP + CoA + H+ + Decanoate → PPi + AMP + Decanoyl-CoA  (cytosol)

403. fatty-acid-CoA ligase (hexanoate transport via vectoral Co-A coupling) (rxn08456), EC 6.2.1.3
   ATP + CoA + H+ + Hexanoate → PPi + AMP + Hexanoyl-CoA  (cytosol)

404. fatty-acid-CoA ligase (octanoate transport via vectoral Co-A coupling) (rxn08457), EC 6.2.1.3
   ATP + CoA + H+ + octanoate → PPi + AMP + Octanoyl-CoA  (cytosol)

405. Glycerophosphodiester phosphodiesterase (Glycerophosphoserine) (rxn08668), EC 3.1.4.46
   H2O + Glycerophosphoserine → L-Serine + Glycerol-3-phosphate  (cytosol)

406. Phosphatidylserine syntase (Ecoli) (rxn10111), EC 2.7.8.8
   L-Serine + CDP-diacylglycerol → CMP + phosphatidylserine (Ecoli)  (cytosol)

407. Phosphatidylserine decarboxylase (Ecoli) (rxn10110), EC 4.1.1.65
   H+ + phosphatidylserine (Ecoli) → CO2 + Phosphatidylethanolamine (Ecoli)  (cytosol)

408. heptosyltransferase IV (LPS core synthesis) (rxn08713), EC 2.4.1.56
   ADP-L-glycero-D-manno-heptose + glucosyl-glucosyl-galactosyl-glucosyl-inner core oligosaccharide lipid A ⇌ ADP + core oligosaccharide lipid A  (cytosol)

409. Lysophospholipase L1 (2-acylglycerophosphoethanolamine, n-C12:0) (periplasm) (rxn08803), EC 3.1.1.5
   H2O + 1-Acyl-sn-glycero-3-phosphoethanolamine dodecanoyl → H+ + Glycerophosphoethanolamine + ddca  (cytosol)

410. Lysophospholipase L1 (2-acylglycerophosphoethanolamine, n-C14:0) (periplasm) (rxn08804), EC 3.1.1.5
   H2O + 1-Acyl-sn-glycero-3-phosphoethanolamine tetradecanoyl → H+ + Glycerophosphoethanolamine + Myristic acid  (cytosol)

411. Lysophospholipase L1 (2-acylglycerophosphoethanolamine, n-C14:1) (periplasm) (rxn08805), EC 3.1.1.5
   H2O + 1-Acyl-sn-glycero-3-phosphoethanolamine tetradec-7-enoyl → H+ + Glycerophosphoethanolamine + tetradecenoate  (cytosol)

412. Lysophospholipase L1 (2-acylglycerophosphoethanolamine, n-C16:0) (periplasm) (rxn08806), EC 3.1.1.5
   H2O + 1-Acyl-sn-glycero-3-phosphoethanolamine hexadecanoyl → H+ + Palmitate + Glycerophosphoethanolamine  (cytosol)

413. Lysophospholipase L1 (2-acylglycerophosphoethanolamine, n-C16:1) (periplasm) (rxn08807), EC 3.1.1.5
   H2O + 1-Acyl-sn-glycero-3-phosphoethanolamine hexadec-9-enoyl → H+ + Glycerophosphoethanolamine + hexadecenoate  (cytosol)

414. Lysophospholipase L1 (2-acylglycerophosphoethanolamine, n-C18:0) (periplasm) (rxn08808), EC 3.1.1.5
   H2O + H+ + L-2-Lysophosphatidylethanolamine → Glycerophosphoethanolamine + ocdca  (cytosol)

415. Lysophospholipase L1 (2-acylglycerophosphoethanolamine, n-C18:1) (periplasm) (rxn08809), EC 3.1.1.5
   H2O + L-2-Lysophosphatidylethanolamine → H+ + Glycerophosphoethanolamine + octadecenoate  (cytosol)

416. Lysophospholipase L1 (2-acylglycerophosphoglycerol, n-C12:0) (periplasm) (rxn08810), EC 3.1.1.5
   H2O + 1-Acyl-sn-glycero-3-phosphoglycerol dodecanoyl → H+ + ddca + Glycerophosphoglycerol  (cytosol)

417. Glycerophosphodiester phosphodiesterase (Glycerophosphoglycerol) (rxn08669), EC 3.1.4.46
   H2O + Glycerophosphoglycerol → Glycerol-3-phosphate + Glycerol  (cytosol)

418. Lysophospholipase L1 (2-acylglycerophosphoglycerol, n-C14:0) (periplasm) (rxn08811), EC 3.1.1.5
   H2O + 1-Acyl-sn-glycero-3-phosphoglycerol tetradecanoyl → H+ + Glycerophosphoglycerol + Myristic acid  (cytosol)

419. Lysophospholipase L1 (2-acylglycerophosphoglycerol, n-C14:1) (periplasm) (rxn08812), EC 3.1.1.5
   H2O + 1-Acyl-sn-glycero-3-phosphoglycerol tetradec-7-enoyl → H+ + Glycerophosphoglycerol + tetradecenoate  (cytosol)

420. Lysophospholipase L1 (2-acylglycerophosphoglycerol, n-C16:0) (periplasm) (rxn08813), EC 3.1.1.5
   H2O + 1-Acyl-sn-glycero-3-phosphoglycerol hexadecanoyl → H+ + Palmitate + Glycerophosphoglycerol  (cytosol)

421. Lysophospholipase L1 (2-acylglycerophosphoglycerol, n-C16:1) (periplasm) (rxn08814), EC 3.1.1.5
   H2O + 1-Acyl-sn-glycero-3-phosphoglycerol hexadec-9-enoyl → H+ + Glycerophosphoglycerol + hexadecenoate  (cytosol)

422. Lysophospholipase L1 (2-acylglycerophosphoglycerol, n-C18:0) (periplasm) (rxn08815), EC 3.1.1.5
   H2O + 1-Acyl-sn-glycero-3-phosphoglycerol octadecanoyl → H+ + ocdca + Glycerophosphoglycerol  (cytosol)

423. Lysophospholipase L1 (2-acylglycerophosphoglycerol, n-C18:1) (periplasm) (rxn08816), EC 3.1.1.5
   H2O + 1-Acyl-sn-glycero-3-phosphoglycerol octadec-11-enoyl → H+ + Glycerophosphoglycerol + octadecenoate  (cytosol)

424. Lysophospholipase L2 (2-acylglycerophosphotidate, n-C12:0) (rxn08817), EC 3.1.1.5
   H2O + 2-dodecanoyl-sn-glycerol 3-phosphate → H+ + Glycerol-3-phosphate + ddca  (cytosol)

425. Lysophospholipase L2 (2-acylglycerophosphotidate, n-C14:0) (rxn08818), EC 3.1.1.5
   H2O + 2-tetradecanoyl-sn-glycerol 3-phosphate → H+ + Glycerol-3-phosphate + Myristic acid  (cytosol)

426. Lysophospholipase L2 (2-acylglycerophosphotidate, n-C14:1) (rxn08819), EC 3.1.1.5
   H2O + 2-tetradec-7-enoyl-sn-glycerol 3-phosphate → H+ + Glycerol-3-phosphate + tetradecenoate  (cytosol)

427. Lysophospholipase L2 (2-acylglycerophosphotidate, n-C16:0) (rxn08820), EC 3.1.1.5
   H2O + 2-hexadecanoyl-sn-glycerol 3-phosphate → H+ + Glycerol-3-phosphate + Palmitate  (cytosol)

428. Lysophospholipase L2 (2-acylglycerophosphotidate, n-C16:1) (rxn08821), EC 3.1.1.5
   H2O + 2-hexadec-9-enoyl-sn-glycerol 3-phosphate → H+ + Glycerol-3-phosphate + hexadecenoate  (cytosol)

429. Lysophospholipase L2 (2-acylglycerophosphotidate, n-C18:0) (rxn08822), EC 3.1.1.5
   H2O + 2-octadecanoyl-sn-glycerol 3-phosphate → H+ + Glycerol-3-phosphate + ocdca  (cytosol)

430. Lysophospholipase L2 (2-acylglycerophosphotidate, n-C18:1) (rxn08823), EC 3.1.1.5
   H2O + 2-octadec-11-enoyl-sn-glycerol 3-phosphate → H+ + Glycerol-3-phosphate + octadecenoate  (cytosol)

431. Lysophospholipase L2 (2-acylglycerophosphoethanolamine, n-C12:0) (rxn08838), EC 3.1.1.5
   H2O + 2-Acyl-sn-glycero-3-phosphoethanolamine dodecanoyl → H+ + Glycerophosphoethanolamine + ddca  (cytosol)

432. Lysophospholipase L2 (2-acylglycerophosphoethanolamine, n-C14:0) (rxn08839), EC 3.1.1.5
   H2O + 2-Acyl-sn-glycero-3-phosphoethanolamine tetradecanoyl → H+ + Glycerophosphoethanolamine + Myristic acid  (cytosol)

433. Lysophospholipase L2 (2-acylglycerophosphoethanolamine, n-C14:1) (rxn08840), EC 3.1.1.5
   H2O + 2-Acyl-sn-glycero-3-phosphoethanolamine tetradec-7-enoyl → H+ + Glycerophosphoethanolamine + tetradecenoate  (cytosol)

434. Lysophospholipase L2 (2-acylglycerophosphoethanolamine, n-C16:0) (rxn08841), EC 3.1.1.5
   H2O + 2-Acyl-sn-glycero-3-phosphoethanolamine (n-C16:0) → H+ + Palmitate + Glycerophosphoethanolamine  (cytosol)

435. Lysophospholipase L2 (2-acylglycerophosphoethanolamine, n-C16:1) (rxn08842), EC 3.1.1.5
   H2O + 2-Acyl-sn-glycero-3-phosphoethanolamine hexadec-9-enoyl → H+ + Glycerophosphoethanolamine + hexadecenoate  (cytosol)

436. Lysophospholipase L2 (2-acylglycerophosphoethanolamine, n-C18:0) (rxn08843), EC 3.1.1.5
   H2O + 2-Acyl-sn-glycero-3-phosphoethanolamine (n-C18:0) → H+ + Glycerophosphoethanolamine + ocdca  (cytosol)

437. Lysophospholipase L2 (2-acylglycerophosphoethanolamine, n-C18:1) (rxn08844), EC 3.1.1.5
   H2O + 2-Acyl-sn-glycero-3-phosphoethanolamine octadec-11-enoyl → H+ + Glycerophosphoethanolamine + octadecenoate  (cytosol)

438. Lysophospholipase L2 (2-acylglycerophosphoglycerol, n-C12:0) (rxn08845), EC 3.1.1.5
   H2O + 2-Acyl-sn-glycero-3-phosphoglycerol dodecanoyl → H+ + ddca + Glycerophosphoglycerol  (cytosol)

439. Lysophospholipase L2 (2-acylglycerophosphoglycerol, n-C14:0) (rxn08846), EC 3.1.1.5
   H2O + 2-Acyl-sn-glycero-3-phosphoglycerol tetradecanoyl → H+ + Glycerophosphoglycerol + Myristic acid  (cytosol)

440. Lysophospholipase L2 (2-acylglycerophosphoglycerol, n-C14:1) (rxn08847), EC 3.1.1.5
   H2O + 2-Acyl-sn-glycero-3-phosphoglycerol tetradec-7-enoyl → H+ + Glycerophosphoglycerol + tetradecenoate  (cytosol)

441. Lysophospholipase L2 (2-acylglycerophosphoglycerol, n-C16:0) (rxn08848), EC 3.1.1.5
   H2O + 2-Acyl-sn-glycero-3-phosphoglycerol hexadecanoyl → H+ + Palmitate + Glycerophosphoglycerol  (cytosol)

442. Lysophospholipase L2 (2-acylglycerophosphoglycerol, n-C16:1) (rxn08849), EC 3.1.1.5
   H2O + 2-Acyl-sn-glycero-3-phosphoglycerol hexadec-9-enoyl → H+ + Glycerophosphoglycerol + hexadecenoate  (cytosol)

443. Lysophospholipase L2 (2-acylglycerophosphoglycerol, n-C18:0) (rxn08850), EC 3.1.1.5
   H2O + 2-Acyl-sn-glycero-3-phosphoglycerol octadecanoyl → H+ + ocdca + Glycerophosphoglycerol  (cytosol)

444. Lysophospholipase L2 (2-acylglycerophosphoglycerol, n-C18:1) (rxn08851), EC 3.1.1.5
   H2O + 2-Acyl-sn-glycero-3-phosphoglycerol octadec-11-enoyl → H+ + Glycerophosphoglycerol + octadecenoate  (cytosol)

445. Lysyl-tRNA synthetase (rxn08857), EC 6.1.1.6
   ATP + L-Lysine + H+ + tRNA(Lys) → PPi + AMP + L-Lysine-tRNA (Lys)  (cytosol)

446. murein L,D-carboxypeptidase (murein5px4p) (periplasm) (rxn08926), EC 3.4.17.13
   H2O + two disacharide linked murein units, pentapeptide crosslinked tetrapeptide (A2pm->D-ala) (middle of chain) ⇌ Ala-Ala + two disacharide linked murein units, tripeptide crosslinked tetrapeptide (A2pm->D-ala) (middle of chain)  (cytosol)

447. murein L,D-carboxypeptidase (murein5p5p) (periplasm) (rxn08928), EC 3.4.17.13
   H2O + two linked disacharide pentapeptide murein units (uncrosslinked, middle of chain) ⇌ Ala-Ala + two linked disacharide pentapeptide and tripeptide murein units (uncrosslinked, middle of chain)  (cytosol)

448. 5'-nucleotidase (dIMP) (rxn09010), EC 3.1.3.5
   H2O + dIMP → Phosphate + H+ + Deoxyinosine  (cytosol)

449. Nucleoside triphosphate tripolyhydrolase (rxn09016), EC 3.1.5.1
   H2O + GTP → H+ + Guanosine + Triphosphate  (cytosol)

450. phosphoadenylyl-sulfate reductase (glutaredoxin) (rxn09069), EC 1.8.4.8
   3-phosphoadenylylsulfate + glutaredoxin (reduced) → Adenosine 3-5-bisphosphate + Sulfite + glutaredoxin (oxidized)  (cytosol)

451. Adenosine 3',5'-bisphosphate 3'(2')-phosphohydrolase (rxn00137), EC 3.1.3.7
   H2O + Adenosine 3-5-bisphosphate → Phosphate + AMP + H+  (cytosol)

452. phosphatidylglycerol phosphate phosphatase (n-C14:0) (rxn09101), EC 3.1.3.27
   H2O + Phosphatidylglycerophosphate didodecanoyl → Phosphate + H+ + Phosphatidylglycerol didodecanoyl  (cytosol)

453. phosphatidylglycerol phosphate phosphatase (n-C14:0) (rxn09102), EC 3.1.3.27
   H2O + Phosphatidylglycerophosphate ditetradecanoyl → Phosphate + H+ + Phosphatidylglycerol ditetradecanoyl  (cytosol)

454. phosphatidylglycerol phosphate phosphatase (n-C14:1) (rxn09103), EC 3.1.3.27
   H2O + Phosphatidylglycerophosphate ditetradec-7-enoyl → Phosphate + H+ + Phosphatidylglycerol ditetradec-7-enoyl  (cytosol)

455. phosphatidylglycerol phosphate phosphatase (n-C16:0) (rxn09104), EC 3.1.3.27
   H2O + Phosphatidylglycerophosphate dihexadecanoyl → Phosphate + H+ + Phosphatidylglycerol dihexadecanoyl  (cytosol)

456. phosphatidylglycerol phosphate phosphatase (n-C16:1) (rxn09105), EC 3.1.3.27
   H2O + Phosphatidylglycerophosphate dihexadec-9-enoyl → Phosphate + H+ + Phosphatidylglycerol dihexadec-9-enoyl  (cytosol)

457. phosphatidylglycerol phosphate phosphatase (n-C18:0) (rxn09106), EC 3.1.3.27
   H2O + Phosphatidylglycerophosphate dioctadecanoyl → Phosphate + H+ + Phosphatidylglycerol dioctadecanoyl  (cytosol)

458. phosphatidylglycerol phosphate phosphatase (n-C18:1) (rxn09107), EC 3.1.3.27
   H2O + Phosphatidylglycerophosphate dioctadec-11-enoyl → Phosphate + H+ + Phosphatidylglycerol dioctadec-11-enoyl  (cytosol)

459. polyphosphate kinase (rxn09176), EC 2.7.4.1
   ATP + Phosphate + H+ ⇌ ADP + PPi  (cytosol)

460. UDP-N-acetyl-D-glucosamine pyrophosphohydrolase (periplasm) (rxn09341), EC 3.6.1.45
   H2O + UDP-N-acetylglucosamine → UMP + N-Acetyl-D-glucosamine1-phosphate  (cytosol)

461. ATP:N-acetyl-D-glucosamine 1-phosphotransferase (rxn13990), EC 2.7.1.162
   ATP + N-Acetyl-D-glucosamine ⇌ ADP + N-Acetyl-D-glucosamine1-phosphate  (cytosol)

462. UDPgalactose pyrophosphohydrolase (rxn09348), EC 3.6.1.45
   H2O + UDP-galactose → UMP + D-Galactose 1-phosphate  (cytosol)

463. UDP-D-glucuronate pyrophosphohydrolase (periplasm) (rxn09355), EC 3.6.1.45
   H2O + UDPglucuronate → UMP + D-Glucuronate 1-phosphate  (cytosol)

464. L-sorbitol dehydrogenase (L-sorbose-producing) (rxn09395), EC 1.1.1.14
   NADH + H+ + L-Sorbose → NAD + D-Gulitol  (cytosol)

465. 1,4-alpha-glucan branching enzyme (rxn09399), EC 2.4.1.18
   Amylose ⇌ Glycogen  (cytosol)

466. cpd00155 phosphorylase (rxn05740), EC 2.4.1.1
   Phosphate + H+ + Glycogen ⇌ Glucose-1-phosphate + glycogen(n-1)  (cytosol)

467. glycogen phosphorylase (rxn10363), EC 2.4.1.1
   Phosphate + H+ + branching glycogen ⇌ Glucose-1-phosphate + glycogen(n-1)branch  (cytosol)

468. glycogen synthase (ADPGlc) (rxn08615), EC 2.4.1.21
   ADPglucose + glycogen(n-1) ⇌ ADP + Glycogen  (cytosol)

469. 1,4-alpha-glucan branching enzyme (glycogen -> bglycogen) (rxn08605), EC 2.4.1.18
   Glycogen ⇌ branching glycogen  (cytosol)

470. glycogen synthase (UDPGlc) (rxn09398), EC 2.4.1.11
   UDP-glucose + glycogen(n-1) ⇌ UDP + Glycogen  (cytosol)

471. methyisocitrate lyase, mitochondrial (rxn09402), EC 4.1.3.30
   2-Methylcitrate → Pyruvate + Succinate  (cytosol)

472. glutamate-5-semialdehyde dehydrogenase (rxn09412), EC 1.2.1.41
   NADH + L-Glutamyl 5-phosphate ⇌ NAD + Phosphate + L-Glutamate5-semialdehyde  (cytosol)

473. fatty-acid--CoA ligase (n-C26:0), peroxisomal (rxn09445), EC 6.2.1.3
   ATP + CoA + H+ + hexacosanoate → PPi + AMP + Hexacosanoyl-CoA  (cytosol)

474. fatty-acid--CoA ligase (n-C24:0), peroxisomal (rxn09446), EC 6.2.1.3
   ATP + CoA + H+ + tetracosanoate → PPi + AMP + Lignoceroyl-CoA  (cytosol)

475. fatty-acyl-ACP hydrolase (rxn09454), EC 3.1.2.14
   H2O + Octadecynoyl-ACP → H+ + ACP + octadecynoate  (cytosol)

476. fatty-acid--CoA ligase (octadecynoate) (rxn09447), EC 6.2.1.3
   ATP + CoA + H+ + octadecynoate → PPi + AMP + Octadecynoyl-CoA  (cytosol)

477. Glycolipid 1,3-alpha-D-mannosyltransferase, Golgi apparatus (rxn09507), EC 2.4.1.132
   GDP-mannose + Man-beta1->4GlcNAc-beta1->4GlcNAc-PP-Dol ⇌ GDP + alpha-D-mannosyl-beta-D-mannosyl-diacylchitobiosyldiphosphodolichol  (cytosol)

478. biotin synthase (rxn09531), EC 2.8.1.6
   S + Dethiobiotin → 2 H+ + BIOT  (cytosol)

479. cytosine 5-methyltransferase (rxn09888), EC 2.1.1.37
   S-Adenosyl-L-methionine + Cytosine → S-Adenosyl-homocysteine + H+ + 5-Methylcytosine  (cytosol)

480. dihydroxy-acid dehydratase (2,3-dihydroxy-3-methylpentanoate) (rxn09889), EC 4.2.1.9
   2,3-Dihydroxy-3-methylvalerate → H2O + (R)-2-Oxo-3-methylpentanoate  (cytosol)

481. alpha-amylase (rxn09952), EC 3.2.1.1
   Starch ⇌ Dextrin  (cytosol)

482. alpha-N-arabinofuranosidase (rxn09988), EC 3.2.1.55
   2 H2O + Arabinan ⇌ 3 L-Arabinose  (cytosol)

483. Salicin 6-phosphate glucohydrolase (rxn09992), EC 3.2.1.86
   H2O + Salicin-6P → D-glucose-6-phosphate + Saligenin  (cytosol)

484. xylan 1,4-beta-xylosidase (rxn09995), EC 3.2.1.37
   H2O + 1,4-beta-D-Xylan ⇌ Xylose  (cytosol)

485. fatty-acid--CoA ligase (Iso-C16:1) (rxn10019), EC 6.2.1.3
   ATP + CoA + Fatty acid (Iso-C16:1) → PPi + AMP + Iso-C16:1 CoA  (cytosol)

486. fatty-acid--CoA ligase (anteiso-C17:1) (rxn10020), EC 6.2.1.3
   ATP + CoA + Fatty acid (Anteiso-C17:1) → PPi + AMP + Anteiso-C17:1 CoA  (cytosol)

487. fatty-acid--CoA ligase (Iso-C17:1) (rxn10021), EC 6.2.1.3
   ATP + CoA + Fatty acid (Iso-C17:1) → PPi + AMP + Iso-C17:1 CoA  (cytosol)

488. dCMP deaminase (CMP) (rxn10054), EC 3.5.4.12
   H2O + CMP + H+ → NH3 + UMP  (cytosol)

489. NAD kinase (GTP) (rxn10056), EC 2.7.1.23
   NAD + GTP → NADP + GDP  (cytosol)

490. NAD kinase (dGTP) (rxn10058), EC 2.7.1.23
   NAD + dGTP → NADP + dGDP  (cytosol)

491. NAD kinase (dTTP) (rxn10060), EC 2.7.1.23
   NAD + TTP → NADP + dTDP  (cytosol)

492. cob(I)alamin adenosyltransferase (rxn10091), EC 2.5.1.17
   H2O + ATP + Cbl ⇌ Phosphate + PPi + Calomide  (cytosol)

493. Phosphatidylglycerol phosphate phosphatase (Ecoli) (rxn10107), EC 3.1.3.27
   H2O + Phosphatidylglycerophosphate → Phosphate + H+ + Phospatidylglycerol (Ecoli)  (cytosol)

494. CDP-glycerol:poly(glycerophosphate) glycerophosphotransferase (rxn10192), EC 2.7.8.12
   45 CDPglycerol + N-Acetyl-beta-D-mannosaminyl-1,4-N-acetyl-D- glucosaminyldiphosphoundecaprenol → 45 CMP + Prenol-45n teichoic acid  (cytosol)

495. Poly(glycerol-phosphate) alpha-glucosyltransferase (rxn10193), EC 2.4.1.52
   45 UDP-glucose + Prenol-45n teichoic acid → 45 UDP + Prenol-45n teichoic acid-glucose substituted  (cytosol)

496. isoheptadecanoyl-phosphatidylserine decarboxylase (rxn10232), EC 4.1.1.65
   CO2 + Diisoheptadecanoylphosphatidylethanolamine → 2 H+ + Diisoheptadecanoylphosphatidylserine  (cytosol)

497. anteisoheptadecanoyl-phosphatidylserine decarboxylase (rxn10233), EC 4.1.1.65
   CO2 + Dianteisoheptadecanoylphosphatidylethanolamine → 2 H+ + Dianteisoheptadecanoylphosphatidylserine  (cytosol)

498. isotetradecanoyl-phosphatidylserine decarboxylase (rxn10234), EC 4.1.1.65
   CO2 + Diisotetradecanoylphosphatidylethanolamine → 2 H+ + Diisotetradecanoylphosphatidylserine  (cytosol)

499. isopentadecanoyl-phosphatidylserine decarboxylase (rxn10235), EC 4.1.1.65
   CO2 + Diisopentadecanoylphosphatidylethanolamine → 2 H+ + Diisopentadecanoylphosphatidylserine  (cytosol)

500. anteisopentadecanoyl-phosphatidylserine decarboxylase (rxn10236), EC 4.1.1.65
   CO2 + Dianteisopentadecanoylphosphatidylethanolamine → 2 H+ + Dianteisopentadecanoylphosphatidylserine  (cytosol)

501. isohexadecanoyl-phosphatidylserine decarboxylase (rxn10237), EC 4.1.1.65
   CO2 + Diisohexadecanoylphosphatidylethanolamine → 2 H+ + Diisohexadecanoylphosphatidylserine  (cytosol)

502. isoheptadecanoyl-Diacylglycerol kinase (rxn10253), EC 2.7.1.107
   ATP + 1,2-Diisoheptadecanoyl-sn-glycerol → ADP + 1,2-diisoheptadecanoyl-sn-glycerol 3-phosphate  (cytosol)

503. anteisoheptadecanoyl-Diacylglycerol kinase (rxn10254), EC 2.7.1.107
   ATP + 1,2-Dianteisoheptadecanoyl-sn-glycerol → ADP + 1,2-dianteisoheptadecanoyl-sn-glycerol 3-phosphate  (cytosol)

504. isotetradecanoyl-Diacylglycerol kinase (rxn10255), EC 2.7.1.107
   ATP + 1,2-Diisotetradecanoyl-sn-glycerol → ADP + 1,2-diisotetradecanoyl-sn-glycerol 3-phosphate  (cytosol)

505. isopentadecanoyl-Diacylglycerol kinase (rxn10256), EC 2.7.1.107
   ATP + 1,2-Diisopentadecanoyl-sn-glycerol → ADP + 1,2-diisopentadecanoyl-sn-glycerol 3-phosphate  (cytosol)

506. anteisopentadecanoyl-Diacylglycerol kinase (rxn10257), EC 2.7.1.107
   ATP + 1,2-Dianteisopentadecanoyl-sn-glycerol → ADP + 1,2-dianteisopentadecanoyl-sn-glycerol 3-phosphate  (cytosol)

507. isohexadecanoyl-Diacylglycerol kinase (rxn10258), EC 2.7.1.107
   ATP + 1,2-Diisohexadecanoyl-sn-glycerol → ADP + 1,2-diisohexadecanoyl-sn-glycerol 3-phosphate  (cytosol)

508. isoheptadecanoyl-Phosphatidylglycerophosphate phosphohydrolase (rxn10265), EC 3.1.3.27
   H2O + Diisoheptadecanoylphosphatidylglycerophosphate → Phosphate + H+ + Diisoheptadecanoylphosphatidylglycerol  (cytosol)

509. anteisoheptadecanoyl-Phosphatidylglycerophosphate phosphohydrolase (rxn10266), EC 3.1.3.27
   H2O + Dianteisoheptadecanoylphosphatidylglycerophosphate → Phosphate + H+ + Dianteisoheptadecanoylphosphatidylglycerol  (cytosol)

510. isotetradecanoyl-Phosphatidylglycerophosphate phosphohydrolase (rxn10267), EC 3.1.3.27
   H2O + Diisotetradecanoylphosphatidylglycerophosphate → Phosphate + H+ + Diisotetradecanoylphosphatidylglycerol  (cytosol)

511. isopentadecanoyl-Phosphatidylglycerophosphate phosphohydrolase (rxn10268), EC 3.1.3.27
   H2O + Diisopentadecanoylphosphatidylglycerophosphate → Phosphate + H+ + Diisopentadecanoylphosphatidylglycerol  (cytosol)

512. anteisopentadecanoyl-Phosphatidylglycerophosphate phosphohydrolase (rxn10269), EC 3.1.3.27
   H2O + Dianteisopentadecanoylphosphatidylglycerophosphate → Phosphate + H+ + Dianteisopentadecanoylphosphatidylglycerol  (cytosol)

513. isohexadecanoyl-Phosphatidylglycerophosphate phosphohydrolase (rxn10270), EC 3.1.3.27
   H2O + Diisohexadecanoylphosphatidylglycerophosphate → Phosphate + H+ + Diisohexadecanoylphosphatidylglycerol  (cytosol)

514. palmitoyl-lipoteichoic acid synthesis (n=24), linked, unsubstituted (rxn10289), EC 2.7.8.12
   24 CDPglycerol + Diglucosyl-1,2 dipalmitoylglycerol → 24 CMP + Palmitoyllipoteichoic acid (n=24), linked, unsubstituted  (cytosol)

515. palmitoyl-lipoteichoic acid synthesis (n=24), linked, glucose substituted (rxn10298), EC 2.4.1.52
   24 UDP-glucose + Palmitoyllipoteichoic acid (n=24), linked, unsubstituted → 24 UDP + Palmitoyllipoteichoic acid (n=24), linked, glucose substituted  (cytosol)

516. myristoyl-lipoteichoic acid synthesis (n=24), linked, unsubstituted (rxn10290), EC 2.7.8.12
   24 CDPglycerol + Diglucosyl-1,2 dimyristoylglycerol → 24 CMP + Myristoyllipoteichoic acid (n=24), linked, unsubstituted  (cytosol)

517. myristoyl-lipoteichoic acid synthesis (n=24), linked, glucose substituted (rxn10299), EC 2.4.1.52
   24 UDP-glucose + Myristoyllipoteichoic acid (n=24), linked, unsubstituted → 24 UDP + Myristoyllipoteichoic acid (n=24), linked, glucose substituted  (cytosol)

518. stearoyl-lipoteichoic acid synthesis (n=24), linked, unsubstituted (rxn10291), EC 2.7.8.12
   24 CDPglycerol + Diglucosyl-1,2 distearoylglycerol → 24 CMP + Stearoyllipoteichoic acid (n=24), linked, unsubstituted  (cytosol)

519. stearoyl-lipoteichoic acid synthesis (n=24), linked, glucose substituted (rxn10300), EC 2.4.1.52
   24 UDP-glucose + Stearoyllipoteichoic acid (n=24), linked, unsubstituted → 24 UDP + Stearoyllipoteichoic acid (n=24), linked, glucose substituted  (cytosol)

520. isoheptadecanoyl-lipoteichoic acid synthesis (n=24), linked, unsubstituted (rxn10292), EC 2.7.8.12
   24 CDPglycerol + Diglucosyl-1,2 diisoheptadecanoylglycerol → 24 CMP + Isoheptadecanoyllipoteichoic acid (n=24), linked, unsubstituted  (cytosol)

521. isoheptadecanoyl-lipoteichoic acid synthesis (n=24), linked, glucose substituted (rxn10301), EC 2.4.1.52
   24 UDP-glucose + Isoheptadecanoyllipoteichoic acid (n=24), linked, unsubstituted → 24 UDP + Isoheptadecanoyllipoteichoic acid (n=24), linked, glucose substituted  (cytosol)

522. anteisoheptadecanoyl-lipoteichoic acid synthesis (n=24), linked, unsubstituted (rxn10293), EC 2.7.8.12
   24 CDPglycerol + Diglucosyl-1,2 dianteisoheptadecanoylglycerol → 24 CMP + Anteisoheptadecanoyllipoteichoic acid (n=24), linked, unsubstituted  (cytosol)

523. anteisoheptadecanoyl-lipoteichoic acid synthesis (n=24), linked, glucose substituted (rxn10302), EC 2.4.1.52
   24 UDP-glucose + Anteisoheptadecanoyllipoteichoic acid (n=24), linked, unsubstituted → 24 UDP + Anteisoheptadecanoyllipoteichoic acid (n=24), linked, glucose substituted  (cytosol)

524. isotetradecanoyl-lipoteichoic acid synthesis (n=24), linked, unsubstituted (rxn10294), EC 2.7.8.12
   24 CDPglycerol + Diglucosyl-1,2 diisotetradecanoylglycerol → 24 CMP + Isotetradecanoyllipoteichoic acid (n=24), linked, unsubstituted  (cytosol)

525. isotetradecanoyl-lipoteichoic acid synthesis (n=24), linked, glucose substituted (rxn10303), EC 2.4.1.52
   24 UDP-glucose + Isotetradecanoyllipoteichoic acid (n=24), linked, unsubstituted → 24 UDP + Isotetradecanoyllipoteichoic acid (n=24), linked, glucose substituted  (cytosol)

526. isopentadecanoyl-lipoteichoic acid synthesis (n=24), linked, unsubstituted (rxn10295), EC 2.7.8.12
   24 CDPglycerol + Diglucosyl-1,2 diisopentadecanoylglycerol → 24 CMP + Isopentadecanoyllipoteichoic acid (n=24), linked, unsubstituted  (cytosol)

527. isopentadecanoyl-lipoteichoic acid synthesis (n=24), linked, glucose substituted (rxn10304), EC 2.4.1.52
   24 UDP-glucose + Isopentadecanoyllipoteichoic acid (n=24), linked, unsubstituted → 24 UDP + Isopentadecanoyllipoteichoic acid (n=24), linked, glucose substituted  (cytosol)

528. anteisopentadecanoyl-lipoteichoic acid synthesis (n=24), linked, unsubstituted (rxn10296), EC 2.7.8.12
   24 CDPglycerol + Diglucosyl-1,2 dianteisopentadecanoylglycerol → 24 CMP + Anteisopentadecanoyllipoteichoic acid (n=24), linked, unsubstituted  (cytosol)

529. anteisopentadecanoyl-lipoteichoic acid synthesis (n=24), linked, glucose substituted (rxn10305), EC 2.4.1.52
   24 UDP-glucose + Anteisopentadecanoyllipoteichoic acid (n=24), linked, unsubstituted → 24 UDP + Anteisopentadecanoyllipoteichoic acid (n=24), linked, glucose substituted  (cytosol)

530. isohexadecanoyl-lipoteichoic acid synthesis (n=24), linked, unsubstituted (rxn10297), EC 2.7.8.12
   24 CDPglycerol + Diglucosyl-1,2 diisohexadecanoylglycerol → 24 CMP + Isohexadecanoyllipoteichoic acid (n=24), linked, unsubstituted  (cytosol)

531. isohexadecanoyl-lipoteichoic acid synthesis (n=24), linked, glucose substituted (rxn10306), EC 2.4.1.52
   24 UDP-glucose + Isohexadecanoyllipoteichoic acid (n=24), linked, unsubstituted → 24 UDP + Isohexadecanoyllipoteichoic acid (n=24), linked, glucose substituted  (cytosol)

532. fatty-acid--CoA ligase (Iso-C14:0) (rxn10404), EC 6.2.1.3
   ATP + CoA + H+ + fa1 → PPi + AMP + Iso-C14:0 CoA  (cytosol)

533. fatty-acid--CoA ligase (anteiso-C15:0) (rxn10405), EC 6.2.1.3
   ATP + CoA + H+ + fa4 → PPi + AMP + Anteiso-C15:0 CoA  (cytosol)

534. fatty-acid--CoA ligase (Iso-C15:0) (rxn10406), EC 6.2.1.3
   ATP + CoA + H+ + fa3 → PPi + AMP + Iso-C15:0 CoA  (cytosol)

535. fatty-acid--CoA ligase (Iso-C16:0) (rxn10407), EC 6.2.1.3
   ATP + CoA + H+ + fa6 → PPi + AMP + Iso-C16:0 CoA  (cytosol)

536. fatty-acid--CoA ligase (anteiso-C17:0) (rxn10408), EC 6.2.1.3
   ATP + CoA + H+ + fa12 → PPi + AMP + Anteiso-C17:0 CoA  (cytosol)

537. fatty-acid--CoA ligase (Iso-C17:0) (rxn10409), EC 6.2.1.3
   ATP + CoA + H+ + fa11 → PPi + AMP + Iso-C17:0 CoA  (cytosol)

538. Ferrochelatase (rxn10790)
   Protoporphyrin + Iron(II) mycobactin T ⇌ Heme + 2 H+ + mycobactin T  (cytosol)

539. ferrochelatase (rxn12218)
   Fe2+ + Protoporphyrin ⇌ Heme + 2 H+  (cytosol)

540. Mycobactin Fe transfer (rxn10798)
   Iron(II) mycobactin T ⇌ Fe2+ + mycobactin T  (cytosol)

541. S-Adenosyl-L-methionine:tRNA (uracil-5-)-methyltransferase (rxn11547), EC 2.1.1.35
   S-Adenosyl-L-methionine + tRNA uridine → S-Adenosyl-homocysteine + H+ + tRNA containing thymine  (cytosol)

542. S-Adenosyl-L-methionine:tRNA (guanine-N1-)-methyltransferase (rxn11548), EC 2.1.1.31
   S-Adenosyl-L-methionine + tRNA guanine → S-Adenosyl-homocysteine + H+ + tRNA containing N1-methylguanine  (cytosol)

543. S-Adenosyl-L-methionine:tRNA (guanine-N7-)-methyltransferase (rxn11550), EC 2.1.1.33
   S-Adenosyl-L-methionine + tRNA guanine → S-Adenosyl-homocysteine + tRNA containing N7-methylguanine  (cytosol)

544. S-Adenosyl-L-methionine:tRNA (guanosine-2'-O-)-methyltransferase (rxn11564), EC 2.1.1.34
   S-Adenosyl-L-methionine + tRNA guanine → S-Adenosyl-homocysteine + H+ + tRNA containing 2'-O-methylguanosine  (cytosol)

545. GDPmannose:glucomannan 1,4-beta-D-mannosyltransferase (rxn11575), EC 2.4.1.32
   GDP-mannose + Glucomannan ⇌ GDP + Glucomannan longer by one mannose unit  (cytosol)

546. rxn11599, EC 3.5.2.6
   H2O + Penicillin G → H+ + Benzylpenicilloic acid  (cytosol)

547. 4-(phosphonooxy)threonine:NAD oxidoreductase (rxn11663), EC 1.1.1.262
   NAD + 4-(Phosphonooxy)-threonine ⇌ NADH + CO2 + 3-Amino-2-oxopropyl phosphate  (cytosol)

548. S-Adenosyl-L-methionine:tRNA (uracil-5-)-methyltransferase (rxn11951), EC 2.1.1.35
   S-Adenosyl-L-methionine + tRNA UpsiC → S-Adenosyl-homocysteine + H+ + tRNA TpsiC  (cytosol)

549. 3-Hydroxybutyryl-CoA-hydratase (rxn13420)
   H2O + Crotonyl-CoA ⇌ 3-Hydroxybutyryl-CoA  (cytosol)

550. 3-Hydroxybutyryl-CoA-reductase (rxn13421)
   NAD + 3-Hydroxybutyryl-CoA ⇌ NADH + H+ + Acetoacetyl-CoA  (cytosol)

551. proline oxidase (rxn13741), EC 1.5.1.2
   L-Proline + Ubiquinone-8 → H+ + 1-Pyrroline-5-carboxylate + Ubiquinol-8  (cytosol)

552. Spermidine dehydrogenase (rxn13906)
   4-Aminobutanal + 1,3-Propanediamine + FADH2 → H2O + FAD + Spermidine  (cytosol)

553. Peptidoglycan subunit synthesis (rxn13936)
   2 Undecaprenyl-diphospho-N-acetylmuramoyl--N-acetylglucosamine-L-ala-D-glu-meso-2-6-diaminopimeloyl-D-ala-D-ala → 2 H+ + 2 Bactoprenyl diphosphate + two linked disacharide pentapeptide murein units (uncrosslinked, middle of chain)  (cytosol)

554. ATP:N-acetyl-D-hexosamine 1-phosphotransferase (rxn14093), EC 2.7.1.162
   ATP + N-Acetyl-D-hexosamine ⇌ ADP + N-Acetyl-alpha-D-hexosamine 1-phosphate  (cytosol)

555. [enzyme]-S-sulfanylcysteine:tRNA-uridine sulfurtransferase(ATP-hydrolysing) (rxn14132), EC 2.8.1.4
   ATP + tRNA uridine + C15812 ⇌ PPi + AMP + C15811 + tRNA containing s2U  (cytosol)

556. Ferrocytochrome-c:hydrogen-peroxide oxidoreductase (rxn00014), EC 1.11.1.5
   H2O2 + 2 H+ + 2 Cytochrome c2+ → 2 H2O + 2 Cytochrome c3+  (cytosol)

557. AMP,sulfite:(acceptor) oxidoreductase (rxn03371), EC 1.8.99.2
   AMP + Cytochrome c3+ + Selenite → 2 H+ + Cytochrome c2+ + Adenylylselenate  (cytosol)

558. AMP,sulfite:(acceptor) oxidoreductase (rxn13994), EC 1.8.99.2
   2 Cytochrome c2+ + Adenylylselenate → AMP + 2 Cytochrome c3+ + Selenite  (cytosol)

559. Hydrogen selenide:NADP+ oxidoreductase (rxn02570), EC 1.8.1.2
   4 NADPH + 2 H+ + Selenite → 3 H2O + 4 NADP + Selenide  (cytosol)

560. Hydrogen selenide:NADP+ oxidoreductase (rxn06418), EC 1.8.1.2
   3 NADP + 9 H+ + Selenite → 3 H2O + 3 NADPH + Selenide  (cytosol)

561. ATP:adenylylsulfate 3'-phosphotransferase (rxn03372), EC 2.7.1.25
   ATP + Adenylylselenate ⇌ ADP + H+ + 3'-Phosphoadenylylselenate  (cytosol)

562. ATP:[protein]-L-tyrosine O-phosphotransferase (receptor-type) (rxn06181), EC 2.7.10.1, 2.7.10.2, 2.7.12.1, 2.7.12.2
   ATP + Protein tyrosine → ADP + Protein tyrosine phosphate  (cytosol)

563. Protein-tyrosine-phosphate phosphohydrolase (rxn06182), EC 3.1.3.48
   H2O + Protein tyrosine phosphate → Phosphate + H+ + Protein tyrosine  (cytosol)

564. Alditol:NAD+ 1-oxidoreductase (rxn06252), EC 1.1.1.21
   NADH + H+ + Aldose → NAD + Alditol  (cytosol)

565. Alditol:NADP+ 1-oxidoreductase (rxn06253), EC 1.1.1.21
   NADP + Alditol ⇌ NADPH + H+ + Aldose  (cytosol)

566. indolepyruvate ferredoxin oxidoreductase (hydroxyphenylpyvurate) (rxn10563)
   CoA + p-hydroxyphenylpyruvate + 2 ferredoxin (oxidized) 2[4Fe-4S] ⇌ CO2 + H+ + 4-Hydroxyphenylacetyl-CoA + 2 ferredoxin (reduced) 2[4Fe-4S]  (cytosol)

567. Ech Hydrogenase (rxn13768)
   ferredoxin (reduced) 2[4Fe-4S] ⇌ ferredoxin (oxidized) 2[4Fe-4S]  (cytosol)